Cardiolipin Biosynthesis CL(22:5(7Z,10Z,13Z,16Z,19Z)/14:0/20:4(5Z,8Z,11Z,14Z)/20:3(11Z,14Z,17Z)) (SMP0229874)

Organism: Homo sapiens
Category: Metabolite Pathway / Metabolic

Description:
Cardiolipin (CL) is an important component of the inner mitochondrial membrane where it constitutes about 20% of the total lipid composition. It is essential for the optimal function of numerous enzymes that are involved in mitochondrial energy metabolism (Wikipedia). Cardiolipin biosynthesis occurs mainly in the mitochondria, but there also exists an alternative synthesis route for CDP-diacylglycerol that takes place in the endoplasmic reticulum. This second route may supplement this pathway. All membrane-localized enzymes are coloured dark green in the image. First, dihydroxyacetone phosphate (or glycerone phosphate) from glycolysis is used by the cytosolic enzyme glycerol-3-phosphate dehydrogenase [NAD(+)] to synthesize sn-glycerol 3-phosphate. Second, the mitochondrial outer membrane enzyme glycerol-3-phosphate acyltransferase esterifies an acyl-group to the sn-1 position of sn-glycerol 3-phosphate to form 1-acyl-sn-glycerol 3-phosphate (lysophosphatidic acid or LPA). Third, the enzyme 1-acyl-sn-glycerol-3-phosphate acyltransferase converts LPA into phosphatidic acid (PA or 1,2-diacyl-sn-glycerol 3-phosphate) by esterifying an acyl-group to the sn-2 position of the glycerol backbone. PA is then transferred to the inner mitochondrial membrane to continue cardiolipin synthesis. Fourth, magnesium-dependent phosphatidate cytidylyltransferase catalyzes the conversion of PA into CDP-diacylglycerol. Fifth, CDP-diacylglycerol--glycerol-3-phosphate 3-phosphatidyltransferase synthesizes phosphatidylglycerophosphate (PGP). Sixth, phosphatidylglycerophosphatase and protein-tyrosine phosphatase dephosphorylates PGP to form phosphatidylglycerol (PG). Last, cardiolipin synthase catalyzes the synthesis of cardiolipin by transferring a phosphatidyl group from a second CDP-diacylglycerol to PG. It requires a divalent metal cation cofactor.

Reactions among these elements:
1. Dihydroxyacetone phosphate + NADH => Glycerol 3-phosphate + NAD; catalyst: Glycerol-3-phosphate dehydrogenase [NAD(+)], cytoplasmic (GPD1)
2. Clupanodonoyl-CoA + Glycerol 3-phosphate => Coenzyme A + LysoPA(22:5(7Z,10Z,13Z,16Z,19Z)/0:0); catalyst: Glycerol-3-phosphate acyltransferase (GPAM)

Proteins:
Glycerol-3-phosphate dehydrogenase [NAD(+)], cytoplasmic (GPD1, P21695); 1-Acyl-sn-glycerol-3-phosphate acyltransferase epsilon (AGPAT5, Q9NUQ2); Phosphatidate cytidylyltransferase 2 (CDS2, O95674); CDP-diacylglycerol--glycerol-3-phosphate 3-phosphatidyltransferase, mitochondrial (PGS1, Q32NB8); Phosphatidylglycerophosphatase and protein-tyrosine phosphatase 1 (PTPMT1, Q8WUK0); Cardiolipin synthase (CRLS1, Q9UJA2); Glycerol-3-phosphate acyltransferase

Genes in the diagram:
GPAM

Metabolites:
Clupanodonoyl-CoA; Coenzyme A; Cytidine monophosphate; Cytidine triphosphate; Dihydroxyacetone phosphate; Glycerol 3-phosphate; Hydrogen Ion; LysoPA(22:5(7Z,10Z,13Z,16Z,19Z)/0:0); NAD; NADH; PA(22:5(7Z,10Z,13Z,16Z,19Z)/14:0); PG(16:0/16:0); Phosphate; Pyrophosphate; Tetradecanoyl-CoA ; Water

References:
PMID 16678169, PMID 21173190, PMID 22409430, PMID 18238778, PMID 16460752, PMID 24549054, PMID 7772607, PMID 14702039, PMID 17974005